Microbial metabolism in diverse environments - Loigolactobacillus coryniformis subsp. torquens
KEGG pathway lcy01120
Organism: Loigolactobacillus coryniformis subsp. torquens (Prokaryotes > Bacteria > Bacilli > Loigolactobacillus)
The steps and any description are KEGG's general ones. This genome's genes are matched to them by orthology.
Class: Pathway map

## Pentose phosphate pathway, oxidative phase, glucose-6P => ribulose-5P (module M00006, complete in this genome)
(1) beta-D-Glucose 6-phosphate <=> D-Glucono-1,5-lactone 6-phosphate. beta-D-Glucose 6-phosphate + NADP+ <=> D-Glucono-1,5-lactone 6-phosphate + NADPH + H+ (R02736, EC 1.1.1.363, 1.1.1.49). Catalysed by glucose-6-phosphate 1-dehydrogenase: LC20004_10075. Alternatively: beta-D-Glucose 6-phosphate + NAD+ <=> D-Glucono-1,5-lactone 6-phosphate + NADH + H+ (R10907, EC 1.1.1.363). Catalysed by glucose-6-phosphate 1-dehydrogenase: LC20004_10075.
(2) D-Glucono-1,5-lactone 6-phosphate <=> 6-Phospho-D-gluconate. D-Glucono-1,5-lactone 6-phosphate + H2O <=> 6-Phospho-D-gluconate (R02035, EC 3.1.1.31). Catalysed by 6-phosphogluconolactonase: LC20004_10290.
(3) 6-Phospho-D-gluconate <=> D-Ribulose 5-phosphate. 6-Phospho-D-gluconate + NADP+ <=> D-Ribulose 5-phosphate + CO2 + NADPH + H+ (R01528, EC 1.1.1.44). Catalysed by 6-phosphogluconate dehydrogenase: LC20004_02985, LC20004_08970. Alternatively: 6-Phospho-D-gluconate + NAD+ <=> D-Ribulose 5-phosphate + CO2 + NADH + H+ (R10221, EC 1.1.1.343). Catalysed by 6-phosphogluconate dehydrogenase: LC20004_02985, LC20004_08970.

## Formaldehyde assimilation, ribulose monophosphate pathway (module M00345, complete in this genome)
(1) D-Ribulose 5-phosphate + Formaldehyde <=> D-arabino-Hex-3-ulose 6-phosphate (R05338, EC 4.1.2.43). Catalysed by 3-hexulose-6-phosphate synthase: LC20004_14635.
(2) D-arabino-Hex-3-ulose 6-phosphate <=> D-Fructose 6-phosphate (R05339, EC 5.3.1.27). Catalysed by 6-phospho-3-hexuloisomerase: LC20004_14630.
(3) D-Fructose 6-phosphate <=> D-Fructose 1,6-bisphosphate. ATP + D-Fructose 6-phosphate <=> ADP + D-Fructose 1,6-bisphosphate (R00756, EC 2.7.1.11). Catalysed by 6-phosphofructokinase 1: LC20004_07585.
(4) D-Fructose 1,6-bisphosphate <=> D-Glyceraldehyde 3-phosphate. D-Fructose 1,6-bisphosphate <=> Glycerone phosphate + D-Glyceraldehyde 3-phosphate (R01068, EC 4.1.2.13). Catalysed by fructose-bisphosphate aldolase, class II: LC20004_11535.

## Phosphate acetyltransferase-acetate kinase pathway, acetyl-CoA => acetate (module M00579, complete in this genome)
(1) Acetyl-CoA <=> Acetyl phosphate. Acetyl-CoA + Orthophosphate <=> CoA + Acetyl phosphate (R00230, EC 2.3.1.8). Catalysed by phosphate acetyltransferase: LC20004_04775.
(2) Acetyl phosphate <=> Acetate. ATP + Acetate <=> ADP + Acetyl phosphate (R00315, EC 2.7.2.1). Catalysed by acetate kinase: LC20004_00840, LC20004_04090, LC20004_04945.

## Pentose phosphate pathway (Pentose phosphate cycle) (module M00004, partly present)
(1) beta-D-Glucose 6-phosphate <=> D-Glucono-1,5-lactone 6-phosphate. Reaction R02736 (LC20004_10075), as in step 1 of module M00006. Alternatively: Reaction R10907 (LC20004_10075), as in step 1 of module M00006.
(2) D-Glucono-1,5-lactone 6-phosphate <=> 6-Phospho-D-gluconate. Reaction R02035 (LC20004_10290), as in step 2 of module M00006.
(3) 6-Phospho-D-gluconate <=> D-Ribulose 5-phosphate. Reaction R01528 (LC20004_02985, LC20004_08970), as in step 3 of module M00006. Alternatively: Reaction R10221 (LC20004_02985, LC20004_08970), as in step 3 of module M00006.
(4) D-Ribulose 5-phosphate <=> D-Xylulose 5-phosphate (R01529, EC 5.1.3.1). Catalysed by ribulose-phosphate 3-epimerase: LC20004_08635.
(5) From the product of step 3: D-Ribulose 5-phosphate <=> D-Ribose 5-phosphate. D-Ribose 5-phosphate <=> D-Ribulose 5-phosphate (R01056, EC 5.3.1.6). Catalysed by ribose 5-phosphate isomerase A: LC20004_09765.
(6) D-Ribose 5-phosphate + D-Xylulose 5-phosphate <=> Sedoheptulose 7-phosphate + D-Glyceraldehyde 3-phosphate. Sedoheptulose 7-phosphate + D-Glyceraldehyde 3-phosphate <=> D-Ribose 5-phosphate + D-Xylulose 5-phosphate (R01641, EC 2.2.1.1). Catalysed by transketolase: LC20004_06230.
(7) Sedoheptulose 7-phosphate + D-Glyceraldehyde 3-phosphate <=> D-Erythrose 4-phosphate + D-Fructose 6-phosphate. Reaction R08575. No gene is listed for this step.
(8) D-Erythrose 4-phosphate + D-Xylulose 5-phosphate <=> D-Fructose 6-phosphate + D-Glyceraldehyde 3-phosphate. D-Fructose 6-phosphate + D-Glyceraldehyde 3-phosphate <=> D-Erythrose 4-phosphate + D-Xylulose 5-phosphate (R01067, EC 2.2.1.1). Catalysed by transketolase: LC20004_06230.
(9) D-Fructose 6-phosphate <=> alpha-D-Glucose 6-phosphate. alpha-D-Glucose 6-phosphate <=> D-Fructose 6-phosphate (R13199, EC 5.3.1.9). Catalysed by glucose-6-phosphate isomerase: pgi (LC20004_10180).
(10) alpha-D-Glucose 6-phosphate <=> beta-D-Glucose 6-phosphate (R02739, EC 5.3.1.9). Catalysed by glucose-6-phosphate isomerase: pgi.

## Reductive pentose phosphate cycle (Calvin cycle) (module M00165, partly present)
(1) CO2 + D-Ribulose 1,5-bisphosphate <=> 3-Phospho-D-glycerate. Reaction R00024. No gene is listed for this step.
(2) 3-Phospho-D-glycerate <=> 3-Phospho-D-glyceroyl phosphate. ATP + 3-Phospho-D-glycerate <=> ADP + 3-Phospho-D-glyceroyl phosphate (R01512, EC 2.7.2.3). Catalysed by phosphoglycerate kinase: LC20004_10780.
(3) 3-Phospho-D-glyceroyl phosphate <=> D-Glyceraldehyde 3-phosphate. D-Glyceraldehyde 3-phosphate + Orthophosphate + NAD+ <=> 3-Phospho-D-glyceroyl phosphate + NADH + H+ (R01061, EC 1.2.1.12). Catalysed by glyceraldehyde 3-phosphate dehydrogenase (phosphorylating): LC20004_10785.
(4) D-Glyceraldehyde 3-phosphate <=> Glycerone phosphate (R01015, EC 5.3.1.1). Catalysed by triosephosphate isomerase (TIM): LC20004_10775.
(5) D-Glyceraldehyde 3-phosphate + Glycerone phosphate <=> D-Fructose 1,6-bisphosphate. Reaction R01068 (LC20004_11535), as in step 4 of module M00345.
(6) D-Fructose 1,6-bisphosphate <=> D-Fructose 6-phosphate. D-Fructose 1,6-bisphosphate + H2O <=> D-Fructose 6-phosphate + Orthophosphate (R00762, EC 3.1.3.11). Catalysed by fructose-1,6-bisphosphatase III: LC20004_11315.
(7) D-Fructose 6-phosphate + D-Glyceraldehyde 3-phosphate <=> D-Erythrose 4-phosphate + D-Xylulose 5-phosphate. Reaction R01067 (LC20004_06230), as in step 8 of module M00004.
(8) D-Erythrose 4-phosphate + Glycerone phosphate <=> Sedoheptulose 1,7-bisphosphate. Sedoheptulose 1,7-bisphosphate <=> Glycerone phosphate + D-Erythrose 4-phosphate (R01829, EC 4.1.2.13). Catalysed by fructose-bisphosphate aldolase, class II: LC20004_11535.
(9) From the product of step 7: D-Erythrose 4-phosphate + D-Fructose 6-phosphate <=> Sedoheptulose 7-phosphate + D-Glyceraldehyde 3-phosphate. Reaction R08575. No gene is listed for this step.
(10) From the product of step 8: Sedoheptulose 1,7-bisphosphate <=> Sedoheptulose 7-phosphate. Reaction R01845. No gene is listed for this step.
(11) Sedoheptulose 7-phosphate + D-Glyceraldehyde 3-phosphate <=> D-Ribose 5-phosphate + D-Xylulose 5-phosphate. Reaction R01641 (LC20004_06230), as in step 6 of module M00004.
(12) D-Ribose 5-phosphate <=> D-Ribulose 5-phosphate. Reaction R01056 (LC20004_09765), as in step 5 of module M00004.
(13) From the product of step 11: D-Xylulose 5-phosphate <=> D-Ribulose 5-phosphate. Reaction R01529 (LC20004_08635), as in step 4 of module M00004.
(14) D-Ribulose 5-phosphate <=> D-Ribulose 1,5-bisphosphate. Reaction R01523. No gene is listed for this step.

## Reductive citrate cycle (Arnon-Buchanan cycle) (module M00173, partly present)
(1) Acetyl-CoA <=> Pyruvate. 2 Reduced ferredoxin + Acetyl-CoA + CO2 + 2 H+ <=> 2 Oxidized ferredoxin + Pyruvate + CoA (R01196, EC 1.2.7.1). Catalysed by pyruvate-ferredoxin/flavodoxin oxidoreductase: LC20004_04395. Alternatively: Pyruvate + CoA + Oxidized flavodoxin <=> Acetyl-CoA + CO2 + Reduced flavodoxin (R10866, EC 1.2.8.1). Catalysed by pyruvate-ferredoxin/flavodoxin oxidoreductase: LC20004_04395.
(2) Pyruvate <=> Phosphoenolpyruvate. ATP + Pyruvate + H2O <=> AMP + Phosphoenolpyruvate + Orthophosphate (R00199, EC 2.7.9.2). Catalysed by pyruvate, water dikinase: LC20004_07775. Alternatively: ATP + Pyruvate + Orthophosphate <=> AMP + Phosphoenolpyruvate + Diphosphate (R00206, EC 2.7.9.1). Catalysed by pyruvate, orthophosphate dikinase: LC20004_00945.
(3) Phosphoenolpyruvate <=> Oxaloacetate. Reaction R00345. No gene is listed for this step.
* Alternative to steps 2-3: Pyruvate <=> Oxaloacetate. ATP + Pyruvate + HCO3- <=> ADP + Orthophosphate + Oxaloacetate (R00344, EC 6.4.1.1). Catalysed by pyruvate carboxylase: LC20004_06670.
(4) Oxaloacetate <=> (S)-Malate. Reaction R00342. No gene is listed for this step.
(5) (S)-Malate <=> Fumarate. (S)-Malate <=> Fumarate + H2O (R01082, EC 4.2.1.2). Catalysed by fumarate hydratase, class II: LC20004_03970.
(6) Fumarate <=> Succinate. Reaction R02164 or R00402. No gene is listed for this step.
(7) Succinate <=> Succinyl-CoA. Reaction R00405. No gene is listed for this step.
(8) Succinyl-CoA <=> 2-Oxoglutarate. Reaction R01197. No gene is listed for this step.
(9) 2-Oxoglutarate <=> Isocitrate. Isocitrate + NADP+ <=> 2-Oxoglutarate + CO2 + NADPH + H+ (R00267, EC 1.1.1.42). Catalysed by isocitrate dehydrogenase: LC20004_12335.
(10) Isocitrate <=> cis-Aconitate. Isocitrate <=> cis-Aconitate + H2O (R01900, EC 4.2.1.3). Catalysed by aconitate hydratase A / 2-methylisocitrate dehydratase: LC20004_12325.
(11) cis-Aconitate <=> Citrate. Citrate <=> cis-Aconitate + H2O (R01325, EC 4.2.1.3). Catalysed by aconitate hydratase A / 2-methylisocitrate dehydratase: LC20004_12325.
(12) Citrate <=> (3S)-Citryl-CoA. Reaction R01322. No gene is listed for this step.
(13) (3S)-Citryl-CoA <=> Oxaloacetate + Acetyl-CoA. Reaction R00354. No gene is listed for this step.

## Semi-phosphorylative Entner-Doudoroff pathway, gluconate => glycerate-3P (module M00308, partly present)
(1) D-Gluconic acid <=> 2-Dehydro-3-deoxy-D-gluconate. Reaction R01538. No gene is listed for this step.
(2) 2-Dehydro-3-deoxy-D-gluconate <=> 2-Dehydro-3-deoxy-6-phospho-D-gluconate. ATP + 2-Dehydro-3-deoxy-D-gluconate <=> ADP + 2-Dehydro-3-deoxy-6-phospho-D-gluconate (R01541, EC 2.7.1.45). Catalysed by 2-dehydro-3-deoxygluconokinase: LC20004_14640.
(3) 2-Dehydro-3-deoxy-6-phospho-D-gluconate <=> D-Glyceraldehyde 3-phosphate + Pyruvate (R05605, EC 4.1.2.14). Catalysed by 2-dehydro-3-deoxyphosphogluconate aldolase / (4S)-4-hydroxy-2-oxoglutarate aldolase: LC20004_14625.
(4) D-Glyceraldehyde 3-phosphate <=> 3-Phospho-D-glyceroyl phosphate. Reaction R01061 (LC20004_10785), as in step 3 of module M00165.
(5) 3-Phospho-D-glyceroyl phosphate <=> 3-Phospho-D-glycerate. Reaction R01512 (LC20004_10780), as in step 2 of module M00165.

## Assimilatory nitrate reduction, nitrate => ammonia (module M00531, partly present)
(1) Nitrate <=> Nitrite. Nitrite + Acceptor + H2O <=> Nitrate + Reduced acceptor (R00798, EC 1.7.99.-). Catalysed by nitrate reductase / nitrite oxidoreductase, alpha subunit: LC20004_01095; nitrate reductase / nitrite oxidoreductase, beta subunit: LC20004_01100; nitrate reductase gamma subunit: LC20004_01110.
(2) Nitrite <=> Ammonia. Ammonia + 2 H2O + 6 Oxidized ferredoxin <=> Nitrite + 6 Reduced ferredoxin + 6 H+ (R00790, EC 1.7.7.1). Catalysed by ferredoxin-nitrite reductase: LC20004_03850.

## Further reactions
* Acetyl-CoA <=> Malonyl-CoA. ATP + Acetyl-CoA + HCO3- <=> ADP + Orthophosphate + Malonyl-CoA (R00742, EC 6.4.1.2). Catalysed by acetyl-CoA carboxylase, biotin carboxylase subunit: LC20004_01615, LC20004_05240; acetyl-CoA carboxylase carboxyl transferase subunit alpha: LC20004_01625, LC20004_05250; acetyl-CoA carboxylase carboxyl transferase subunit beta: LC20004_01620, LC20004_05245; acetyl-CoA carboxylase biotin carboxyl carrier protein: LC20004_01605, LC20004_05235.
* Propenoyl-CoA <=> Propanoyl-CoA. Propanoyl-CoA + NADP+ <=> Propenoyl-CoA + NADPH + H+ (R00919, EC 1.3.1.-). Catalysed by acrylyl-CoA reductase (NADPH): LC20004_04820.
* 2-Hydroxymuconate <=> gamma-Oxalocrotonate (R03966, EC 5.3.2.6). Catalysed by 4-oxalocrotonate tautomerase: LC20004_08100.
* Acetaldehyde <=> Acetyl-CoA. Acetaldehyde + CoA + NAD+ <=> Acetyl-CoA + NADH + H+ (R00228, EC 1.2.1.10). Catalysed by acetaldehyde dehydrogenase / alcohol dehydrogenase: LC20004_10080.
* 2-Hydroxy-5-methyl-cis,cis-muconate <=> 2-Oxo-5-methyl-cis-muconate (R05389, EC 5.3.2.6). Catalysed by 4-oxalocrotonate tautomerase: LC20004_08100.
* Oxaloacetate + Acetyl-CoA <=> Citrate. Citrate + CoA <=> Acetyl-CoA + H2O + Oxaloacetate (R00351, EC 2.3.3.5). Catalysed by 2-methylcitrate synthase: LC20004_12330.
* Isocitrate <=> Oxalosuccinate. Isocitrate + NADP+ <=> Oxalosuccinate + NADPH + H+ (R01899, EC 1.1.1.42). Catalysed by isocitrate dehydrogenase: LC20004_12335.
* Oxalosuccinate <=> 2-Oxoglutarate. Oxalosuccinate <=> 2-Oxoglutarate + CO2 (R00268, EC 1.1.1.42). Catalysed by isocitrate dehydrogenase: LC20004_12335.
* 2-Oxoglutarate <=> L-Glutamate. L-Glutamate + NADP+ + H2O <=> 2-Oxoglutarate + Ammonia + NADPH + H+ (R00248, EC 1.4.1.13, 1.4.1.4). Catalysed by glutamate dehydrogenase (NADP+): LC20004_10585; glutamate synthase (NADPH) large chain: LC20004_11720; glutamate synthase (NADPH) small chain: LC20004_04390, LC20004_11715.
* 5-Oxopentanoate <=> Glutarate. 5-Oxopentanoate + NAD+ + H2O <=> Glutarate + NADH + H+ (R02401, EC 1.2.1.20). Catalysed by succinate-semialdehyde dehydrogenase / glutarate-semialdehyde dehydrogenase: LC20004_00635, LC20004_05950.
* Glycine <=> L-Serine. 5,10-Methylenetetrahydrofolate + Glycine + H2O <=> Tetrahydrofolate + L-Serine (R00945, EC 2.1.2.1). Catalysed by glycine hydroxymethyltransferase: glyA (LC20004_06055).
* Hydroxypyruvate <=> D-Glycerate. D-Glycerate + NAD+ <=> Hydroxypyruvate + NADH + H+ (R01388, EC 1.1.1.29). Catalysed by glycerate dehydrogenase: LC20004_13125.
* D-Glycerate <=> 2-Phospho-D-glycerate. D-Glycerate + ATP <=> 2-Phospho-D-glycerate + ADP (R08572, EC 2.7.1.165). Catalysed by glycerate 2-kinase: LC20004_03980, LC20004_09330.
* 2-Phospho-D-glycerate <=> Phosphoenolpyruvate. 2-Phospho-D-glycerate <=> Phosphoenolpyruvate + H2O (R00658, EC 4.2.1.11). Catalysed by enolase 1/2/3: LC20004_10590.
* Formate + Tetrahydrofolate <=> 10-Formyltetrahydrofolate. Tetrahydrofolate + Formate + ATP <=> ADP + Orthophosphate + 10-Formyltetrahydrofolate (R00943, EC 6.3.4.3). Catalysed by formate--tetrahydrofolate ligase: LC20004_07965.
* 10-Formyltetrahydrofolate <=> 5,10-Methenyltetrahydrofolate. 5,10-Methenyltetrahydrofolate + H2O <=> 10-Formyltetrahydrofolate + H+ (R01655, EC 3.5.4.9). Catalysed by methylenetetrahydrofolate dehydrogenase (NADP+) / methenyltetrahydrofolate cyclohydrolase: LC20004_02910, LC20004_08725.
* 5,10-Methenyltetrahydrofolate <=> 5,10-Methylenetetrahydrofolate. 5,10-Methylenetetrahydrofolate + NADP+ <=> 5,10-Methenyltetrahydrofolate + NADPH (R01220, EC 1.5.1.5). Catalysed by methylenetetrahydrofolate dehydrogenase (NADP+) / methenyltetrahydrofolate cyclohydrolase: LC20004_02910, LC20004_08725.
* 5,10-Methylenetetrahydrofolate <=> 5-Methyltetrahydrofolate. 5-Methyltetrahydrofolate + NAD+ <=> 5,10-Methylenetetrahydrofolate + NADH + H+ (R07168, EC 1.5.1.54). Catalysed by methionine synthase / methylenetetrahydrofolate reductase (NADH): LC20004_01735.
* (2R)-3-Sulfolactate <=> 3-Sulfopyruvate. (2R)-3-Sulfolactate + NAD+ <=> 3-Sulfopyruvate + NADH + H+ (R07136, EC 1.1.1.337). Catalysed by L-2-hydroxycarboxylate dehydrogenase (NAD+): LC20004_10680.
* L-Aspartate <=> 4-Phospho-L-aspartate. ATP + L-Aspartate <=> ADP + 4-Phospho-L-aspartate (R00480, EC 2.7.2.4). Catalysed by aspartate kinase: LC20004_06435.
* 4-Phospho-L-aspartate <=> L-Aspartate 4-semialdehyde. L-Aspartate 4-semialdehyde + Orthophosphate + NADP+ <=> 4-Phospho-L-aspartate + NADPH + H+ (R02291, EC 1.2.1.11). Catalysed by aspartate-semialdehyde dehydrogenase: LC20004_09205.
* Oxaloacetate <=> Phosphoenolpyruvate. ATP + Oxaloacetate <=> ADP + Phosphoenolpyruvate + CO2 (R00341, EC 4.1.1.49). Catalysed by phosphoenolpyruvate carboxykinase (ATP): LC20004_07360.
* Nitrate <=> Nitrite. Nitrate + Hydroquinone <=> Nitrite + Quinone + H2O (R09497, EC 1.7.5.1). Catalysed by nitrate reductase / nitrite oxidoreductase, alpha subunit: LC20004_01095; nitrate reductase / nitrite oxidoreductase, beta subunit: LC20004_01100; nitrate reductase gamma subunit: LC20004_01110.
* (Z)-But-2-ene-1,2,3-tricarboxylate <=> (2S,3R)-3-Hydroxybutane-1,2,3-tricarboxylate. (2S,3R)-3-Hydroxybutane-1,2,3-tricarboxylate <=> (Z)-But-2-ene-1,2,3-tricarboxylate + H2O (R04425, EC 4.2.1.99). Catalysed by aconitate hydratase A / 2-methylisocitrate dehydratase: LC20004_12325.
* Nitric oxide <=> Nitrous oxide. 2 Nitric oxide + 2 Ferrocytochrome c + 2 H+ <=> Nitrous oxide + 2 Ferricytochrome c + H2O (R00294, EC 1.7.2.5). Catalysed by nitric oxide reductase subunit B: LC20004_12880.
* Glycolate <=> Glyoxylate. Glycolate + NAD+ <=> Glyoxylate + NADH + H+ (R00717, EC 1.1.1.29). Catalysed by glycerate dehydrogenase: LC20004_13125.
* Pyruvate <=> Phosphoenolpyruvate. ATP + Pyruvate <=> ADP + Phosphoenolpyruvate (R00200, EC 2.7.1.40). Catalysed by pyruvate kinase: LC20004_07590.
* Pyruvate <=> Acetyl-CoA. Acetyl-CoA + Formate <=> CoA + Pyruvate (R00212, EC 2.3.1.54). Catalysed by formate C-acetyltransferase: LC20004_07860.
* Succinate semialdehyde <=> Succinate. Succinate semialdehyde + NAD+ + H2O <=> Succinate + NADH + H+ (R00713, EC 1.2.1.16). Catalysed by succinate-semialdehyde dehydrogenase / glutarate-semialdehyde dehydrogenase: LC20004_00635, LC20004_05950.
* Succinate semialdehyde <=> Succinate. Succinate semialdehyde + NADP+ + H2O <=> Succinate + NADPH + H+ (R00714, EC 1.2.1.16, 1.2.1.79). Catalysed by succinate-semialdehyde dehydrogenase / glutarate-semialdehyde dehydrogenase: LC20004_00635, LC20004_05950.
* L-Glutamate <=> L-Glutamine. 2 L-Glutamate + NADP+ <=> L-Glutamine + 2-Oxoglutarate + NADPH + H+ (R00114, EC 1.4.1.13). Catalysed by glutamate synthase (NADPH) large chain: LC20004_11720; glutamate synthase (NADPH) small chain: LC20004_04390, LC20004_11715.
* L-Glutamyl-tRNA(Glu) <=> (S)-4-Amino-5-oxopentanoate. L-Glutamyl-tRNA(Glu) + NADPH + H+ <=> (S)-4-Amino-5-oxopentanoate + tRNA(Glu) + NADP+ (R04109, EC 1.2.1.70). Catalysed by glutamyl-tRNA reductase: LC20004_04210.
* (S)-4-Amino-5-oxopentanoate <=> 5-Aminolevulinate. 5-Aminolevulinate <=> (S)-4-Amino-5-oxopentanoate (R02272, EC 5.4.3.8). Catalysed by glutamate-1-semialdehyde 2,1-aminomutase: LC20004_04225.
* 5-Aminolevulinate <=> Porphobilinogen. 2 5-Aminolevulinate <=> Porphobilinogen + 2 H2O (R00036, EC 4.2.1.24). Catalysed by porphobilinogen synthase: LC20004_04220.
* Porphobilinogen <=> Hydroxymethylbilane. 4 Porphobilinogen + H2O <=> Hydroxymethylbilane + 4 Ammonia (R00084, EC 2.5.1.61). Catalysed by hydroxymethylbilane synthase: LC20004_04215.
* Hydroxymethylbilane <=> Uroporphyrinogen III. Hydroxymethylbilane <=> Uroporphyrinogen III + H2O (R03165, EC 4.2.1.75). Catalysed by uroporphyrinogen-III synthase: LC20004_04250; uroporphyrinogen III methyltransferase / synthase: LC20004_04165.
* Uroporphyrinogen III <=> Precorrin 2. 2 S-Adenosyl-L-methionine + Uroporphyrinogen III <=> 2 S-Adenosyl-L-homocysteine + Precorrin 2 (R03194, EC 2.1.1.107). Catalysed by uroporphyrinogen III methyltransferase / synthase: LC20004_04165.
* 3-Phospho-D-glycerate <=> 3-Phosphonooxypyruvate. 3-Phospho-D-glycerate + NAD+ <=> 3-Phosphonooxypyruvate + NADH + H+ (R01513, EC 1.1.1.95). Catalysed by D-3-phosphoglycerate dehydrogenase / 2-oxoglutarate reductase: LC20004_12115.
* Glycerone phosphate <=> Methylglyoxal. Glycerone phosphate <=> Methylglyoxal + Orthophosphate (R01016, EC 4.2.3.3). Catalysed by methylglyoxal synthase: LC20004_08140.
* D-Fructose 6-phosphate <=> D-Erythrose 4-phosphate. D-Fructose 6-phosphate + Orthophosphate <=> Acetyl phosphate + D-Erythrose 4-phosphate + H2O (R00761, EC 4.1.2.22). Catalysed by xylulose-5-phosphate/fructose-6-phosphate phosphoketolase: LC20004_11650.
* D-Ribose 5-phosphate <=> 5-Phospho-alpha-D-ribose 1-diphosphate. ATP + D-Ribose 5-phosphate <=> AMP + 5-Phospho-alpha-D-ribose 1-diphosphate (R01049, EC 2.7.6.1). Catalysed by ribose-phosphate pyrophosphokinase: LC20004_00875, LC20004_02605.
* Glutaconyl-1-CoA <=> Crotonoyl-CoA. Glutaconyl-1-CoA <=> Crotonoyl-CoA + CO2 (R03028, EC 1.3.8.6, 7.2.4.5). Catalysed by carboxybiotin decarboxylase: LC20004_02495; glutaconyl-CoA/methylmalonyl-CoA decarboxylase subunit gamma: LC20004_02500.
* L-Serine <=> O-Acetyl-L-serine. L-Serine + Acetyl-CoA <=> O-Acetyl-L-serine + CoA (R00586, EC 2.3.1.30). Catalysed by serine O-acetyltransferase: LC20004_03795.
* Hydrogen sulfide + O-Acetyl-L-serine <=> Acetate + L-Cysteine. O-Acetyl-L-serine + Hydrogen sulfide <=> L-Cysteine + Acetate (R00897, EC 2.5.1.47). Catalysed by cysteine synthase: LC20004_03805.
* L-Serine <=> 5,10-Methylenetetrahydromethanopterin. L-Serine + 5,6,7,8-Tetrahydromethanopterin <=> 5,10-Methylenetetrahydromethanopterin + Glycine + H2O (R09099, EC 2.1.2.1). Catalysed by glycine hydroxymethyltransferase: glyA.
* 2-Phospho-D-glycerate <=> 3-Phospho-D-glycerate (R01518, EC 5.4.2.11). Catalysed by 2,3-bisphosphoglycerate-dependent phosphoglycerate mutase: LC20004_05270, gpmA (LC20004_11230).
* alpha-D-Glucose 6-phosphate <=> beta-D-Fructose 6-phosphate (R02740, EC 5.3.1.9). Catalysed by glucose-6-phosphate isomerase: pgi.
* D-Gluconic acid <=> 6-Phospho-D-gluconate. ATP + D-Gluconic acid <=> ADP + 6-Phospho-D-gluconate (R01737, EC 2.7.1.12). Catalysed by gluconokinase: LC20004_00440.
* L-Aspartate 4-semialdehyde <=> (2S,4S)-4-Hydroxy-2,3,4,5-tetrahydrodipicolinate. L-Aspartate 4-semialdehyde + Pyruvate <=> (2S,4S)-4-Hydroxy-2,3,4,5-tetrahydrodipicolinate + H2O (R10147, EC 4.3.3.7). Catalysed by 4-hydroxy-tetrahydrodipicolinate synthase: LC20004_06735.
* 2-Oxohept-3-enedioate <=> 2,4-Dihydroxyhept-2-enedioate. 2-Oxohept-3-enedioate + H2O <=> 2,4-Dihydroxyhept-2-enedioate (R04132, EC 4.2.1.-). Catalysed by 2-oxo-hept-3-ene-1,7-dioate hydratase: LC20004_04505.
* Xanthine <=> Urate. Xanthine + NAD+ + H2O <=> Urate + NADH + H+ (R02103, EC 1.17.1.4). Catalysed by xanthine dehydrogenase molybdenum-binding subunit: LC20004_04405; xanthine dehydrogenase FAD-binding subunit: LC20004_04410.
* Ammonia <=> L-Glutamine. ATP + L-Glutamate + Ammonia <=> ADP + Orthophosphate + L-Glutamine (R00253, EC 6.3.1.2). Catalysed by glutamine synthetase: LC20004_08795.
* 3'-Phosphoadenylyl sulfate <=> Adenylyl sulfate. 3'-Phosphoadenylyl sulfate + H2O <=> Adenylyl sulfate + Orthophosphate (R00508, EC 3.1.3.7). Catalysed by bifunctional oligoribonuclease and PAP phosphatase NrnA: LC20004_10060.
* O-Succinyl-L-homoserine + Hydrogen sulfide <=> L-Homocysteine + Succinate (R01288, EC 2.5.1.48). Catalysed by cystathionine gamma-synthase: LC20004_11275.
* Carbamoyl phosphate <=> Ammonia + CO2. ATP + Ammonia + HCO3- <=> ADP + Carbamoyl phosphate + H2O (R00150, EC 2.7.2.2). Catalysed by carbamate kinase: LC20004_04310.
* D-Glucose 1-phosphate <=> UDP-glucose. UTP + D-Glucose 1-phosphate <=> Diphosphate + UDP-glucose (R00289, EC 2.7.7.9). Catalysed by UTP--glucose-1-phosphate uridylyltransferase: LC20004_03045, LC20004_05895.
* (R)-Lactate <=> Pyruvate. (R)-Lactate + NAD+ <=> Pyruvate + NADH + H+ (R00704, EC 1.1.1.28). Catalysed by D-lactate dehydrogenase (quinone): LC20004_13275; D-lactate dehydrogenase: LC20004_07135, LC20004_10550.
* Ethanol <=> Acetaldehyde. Ethanol + NAD+ <=> Acetaldehyde + NADH + H+ (R00754, EC 1.1.1.1). Catalysed by acetaldehyde dehydrogenase / alcohol dehydrogenase: LC20004_10080.
* D-Fructose 1-phosphate <=> Glycerone phosphate. D-Fructose 1-phosphate <=> Glycerone phosphate + D-Glyceraldehyde (R02568, EC 4.1.2.13). Catalysed by fructose-bisphosphate aldolase, class II: LC20004_11535.
* alpha-D-Glucose <=> beta-D-Glucose (R01602, EC 5.1.3.3). Catalysed by aldose 1-epimerase: LC20004_12420.
* beta-D-Glucose <=> beta-D-Glucose 6-phosphate. ATP + beta-D-Glucose <=> ADP + beta-D-Glucose 6-phosphate (R01600, EC 2.7.1.2). Catalysed by glucokinase: LC20004_08820.
* alpha-D-Glucose <=> alpha-D-Glucose 6-phosphate. ATP + alpha-D-Glucose <=> ADP + alpha-D-Glucose 6-phosphate (R01786, EC 2.7.1.2). Catalysed by glucokinase: LC20004_08820.
* D-Glucose 1-phosphate <=> alpha-D-Glucose 6-phosphate (R00959, EC 5.4.2.2). Catalysed by phosphoglucomutase: LC20004_10875.
* Butanal <=> Butanoyl-CoA. Butanal + CoA + NAD+ <=> Butanoyl-CoA + NADH + H+ (R01172, EC 1.2.1.10). Catalysed by acetaldehyde dehydrogenase / alcohol dehydrogenase: LC20004_10080.
* Benzoyl phosphate <=> Benzoate. Benzoyl phosphate + H2O <=> Benzoate + Orthophosphate (R01421, EC 3.6.1.7). Catalysed by acylphosphatase: LC20004_08940.
* Pyridoxine <=> Pyridoxal. Pyridoxine + NADP+ <=> Pyridoxal + NADPH + H+ (R01708, EC 1.1.1.65). Catalysed by pyridoxine 4-dehydrogenase: LC20004_06985.
* L-Homoserine <=> O-Phospho-L-homoserine. ATP + L-Homoserine <=> ADP + O-Phospho-L-homoserine (R01771, EC 2.7.1.39). Catalysed by homoserine kinase: LC20004_05265, LC20004_12525.
* O-Phospho-L-homoserine <=> L-Threonine. O-Phospho-L-homoserine + H2O <=> L-Threonine + Orthophosphate (R01466, EC 4.2.3.1). Catalysed by threonine synthase: LC20004_01210.
* L-Homoserine <=> L-Aspartate 4-semialdehyde. L-Homoserine + NAD+ <=> L-Aspartate 4-semialdehyde + NADH + H+ (R01773, EC 1.1.1.3). Catalysed by homoserine dehydrogenase: LC20004_12530.
* L-Homoserine <=> L-Aspartate 4-semialdehyde. L-Homoserine + NADP+ <=> L-Aspartate 4-semialdehyde + NADPH + H+ (R01775, EC 1.1.1.3). Catalysed by homoserine dehydrogenase: LC20004_12530.
* L-Homoserine <=> O-Succinyl-L-homoserine. Succinyl-CoA + L-Homoserine <=> CoA + O-Succinyl-L-homoserine (R01777, EC 2.3.1.46). Catalysed by homoserine O-succinyltransferase/O-acetyltransferase: LC20004_09905.
* (S)-Lactate <=> Pyruvate. (S)-Lactate + NAD+ <=> Pyruvate + NADH + H+ (R00703, EC 1.1.1.27). Catalysed by L-lactate dehydrogenase: LC20004_11145, LC20004_12265, LC20004_13595.
* (S)-Lactate <=> (S)-Malate. (S)-Malate <=> (S)-Lactate + CO2 (R11074, EC 4.1.1.101). Catalysed by malolactic enzyme: LC20004_05215, LC20004_11665.
* N-Succinyl-LL-2,6-diaminoheptanedioate <=> LL-2,6-Diaminoheptanedioate. N-Succinyl-LL-2,6-diaminoheptanedioate + H2O <=> Succinate + LL-2,6-Diaminoheptanedioate (R02734, EC 3.5.1.18). Catalysed by succinyl-diaminopimelate desuccinylase: LC20004_02050, LC20004_04270, LC20004_11810, LC20004_13865.
* LL-2,6-Diaminoheptanedioate <=> meso-2,6-Diaminoheptanedioate (R02735, EC 5.1.1.7). Catalysed by diaminopimelate epimerase: LC20004_06540.
* meso-2,6-Diaminoheptanedioate <=> L-Lysine. meso-2,6-Diaminoheptanedioate <=> L-Lysine + CO2 (R00451, EC 4.1.1.20). Catalysed by diaminopimelate decarboxylase: LC20004_08095.
* D-Fructose <=> D-Fructose 1-phosphate. Protein N(pi)-phospho-L-histidine + D-Fructose <=> Protein histidine + D-Fructose 1-phosphate (R03232, EC 2.7.1.202). Catalysed by fructose PTS system EIIBC or EIIC component: LC20004_06875.
* 2-Carboxy-2,5-dihydro-5-oxofuran-2-acetate <=> 2-Oxo-2,3-dihydrofuran-5-acetate. 2-Carboxy-2,5-dihydro-5-oxofuran-2-acetate <=> 2-Oxo-2,3-dihydrofuran-5-acetate + CO2 (R03470, EC 4.1.1.44). Catalysed by 4-carboxymuconolactone decarboxylase: LC20004_08270.
* O-Phospho-L-serine <=> 3-Phosphonooxypyruvate. O-Phospho-L-serine + 2-Oxoglutarate <=> 3-Phosphonooxypyruvate + L-Glutamate (R04173, EC 2.6.1.52). Catalysed by phosphoserine aminotransferase: LC20004_12120.
* 2,3,4,5-Tetrahydrodipicolinate <=> (2S,4S)-4-Hydroxy-2,3,4,5-tetrahydrodipicolinate. 2,3,4,5-Tetrahydrodipicolinate + NAD+ + H2O <=> (2S,4S)-4-Hydroxy-2,3,4,5-tetrahydrodipicolinate + NADH + H+ (R04198, EC 1.17.1.8). Catalysed by 4-hydroxy-tetrahydrodipicolinate reductase: LC20004_07715.
* 2,3,4,5-Tetrahydrodipicolinate <=> (2S,4S)-4-Hydroxy-2,3,4,5-tetrahydrodipicolinate. 2,3,4,5-Tetrahydrodipicolinate + NADP+ + H2O <=> (2S,4S)-4-Hydroxy-2,3,4,5-tetrahydrodipicolinate + NADPH + H+ (R04199, EC 1.17.1.8). Catalysed by 4-hydroxy-tetrahydrodipicolinate reductase: LC20004_07715.
* N-Succinyl-LL-2,6-diaminoheptanedioate <=> N-Succinyl-2-L-amino-6-oxoheptanedioate. N-Succinyl-LL-2,6-diaminoheptanedioate + 2-Oxoglutarate <=> N-Succinyl-2-L-amino-6-oxoheptanedioate + L-Glutamate (R04475, EC 2.6.1.17). Catalysed by acetylornithine/N-succinyldiaminopimelate aminotransferase: argD (LC20004_02280).
* trans-3-Chloro-2-propene-1-ol <=> trans-3-Chloroallyl aldehyde. trans-3-Chloro-2-propene-1-ol + NAD+ <=> trans-3-Chloroallyl aldehyde + NADH + H+ (R05233, EC 1.1.1.1). Catalysed by acetaldehyde dehydrogenase / alcohol dehydrogenase: LC20004_10080.
* cis-3-Chloro-2-propene-1-ol <=> cis-3-Chloroallyl aldehyde. cis-3-Chloro-2-propene-1-ol + NAD+ <=> cis-3-Chloroallyl aldehyde + NADH + H+ (R05234, EC 1.1.1.1). Catalysed by acetaldehyde dehydrogenase / alcohol dehydrogenase: LC20004_10080.
* 1-Hydroxymethylnaphthalene <=> 1-Naphthaldehyde. 1-Hydroxymethylnaphthalene + NAD+ <=> 1-Naphthaldehyde + NADH + H+ (R06917, EC 1.1.1.1). Catalysed by acetaldehyde dehydrogenase / alcohol dehydrogenase: LC20004_10080.
* (2-Naphthyl)methanol <=> 2-Naphthaldehyde. (2-Naphthyl)methanol + NAD+ <=> 2-Naphthaldehyde + NADH + H+ (R06927, EC 1.1.1.1). Catalysed by acetaldehyde dehydrogenase / alcohol dehydrogenase: LC20004_10080.

## Modules complete in this genome
* Formaldehyde assimilation, ribulose monophosphate pathway (M00345)
* Pentose phosphate pathway, oxidative phase, glucose-6P => ribulose-5P (M00006)
* Phosphate acetyltransferase-acetate kinase pathway, acetyl-CoA => acetate (M00579)
* Pentose phosphate pathway, archaea, fructose-6P => ribose-5P (M00580)

## Related pathways
* Glycolysis / Gluconeogenesis; Citrate cycle (TCA cycle); Pentose phosphate pathway; Fructose and mannose metabolism; Purine metabolism; Glycine, serine and threonine metabolism; Lysine biosynthesis; Tyrosine metabolism; Benzoate degradation; Inositol phosphate metabolism; Pyruvate metabolism; Chloroalkane and chloroalkene degradation; Naphthalene degradation; Glyoxylate and dicarboxylate metabolism; Methane metabolism; Vitamin B6 metabolism; Nicotinate and nicotinamide metabolism; Nitrogen metabolism; Sulfur metabolism
